Model Exported from COBRA Toolbox (jensenlab/BacterAI): Glutathione metabolism
Organism: an organism or community that the file does not name
5 reactions and 7 genes.
The model file names no subsystems; reactions are grouped by the subsystem or pathway that their identifiers have in BiGG, VMH, KEGG or MetaCyc, so a group may be only a fragment of its pathway.

1. L-Glutamate:L-cysteine gamma-ligase (ADP-forming), EC 6.3.2.2
   ATP + L-Glutamate + L-Cysteine => ADP + Phosphate + H+ + gamma-Glutamylcysteine  (cytosol)
   Genes: SMU_267c or SMU_1999c

2. gamma-L-Glutamyl-L-cysteine:glycine ligase (ADP-forming), EC 6.3.2.3
   ATP + Glycine + gamma-Glutamylcysteine => ADP + Phosphate + Reduced glutathione + H+  (cytosol)
   Genes: SMU_267c

3. Glutathione:hydrogen-peroxide oxidoreductase, EC 1.11.1.15
   Hydrogen peroxide + 2 Reduced glutathione => 2 H2O + Oxidized glutathione  (cytosol)
   Genes: SMU_924 or SMU_764

4. glutathione:NADP+ oxidoreductase, EC 1.8.1.7
   NADPH + H+ + Oxidized glutathione => NADP + 2 Reduced glutathione  (cytosol)
   Genes: SMU_140 or SMU_838

5. Isocitrate:NADP+ oxidoreductase (decarboxylating), EC 1.1.1.42
   NADP + Isocitrate => NADPH + CO2 + 2-Oxoglutarate  (cytosol)
   Genes: SMU_672